Steroid hormone biosynthesis in an organism or community that the file does not name
Subsystem of target_model_Cluster16_t1pks_otherks_t2pks (kaist-sbml/gem), a genome-scale metabolic model of an organism or community that the file does not name. It holds 8 reactions and 5 genes.

1. Pregnenolone:NAD+ 3-oxidoreductase (R02216)
   Nicotinamide adenine dinucleotide - reduced + H+ + progesterone ⇌ Nicotinamide adenine dinucleotide + pregnenolone  (cytoplasm)
   Genes: SAP1_RS07015 or SAP1_RS18250 or SAP1_RS36405 or SAP1_RS06325 or SAP1_RS17460

2. 11-Deoxycortisol delta5-delat4-isomerase; (R04849)
   Nicotinamide adenine dinucleotide - reduced + H+ + 11-deoxycortisol ⇌ Nicotinamide adenine dinucleotide + 17alpha,21-Dihydroxypregnenolone  (cytoplasm)
   Genes: SAP1_RS07015 or SAP1_RS18250 or SAP1_RS36405 or SAP1_RS06325 or SAP1_RS17460

3. 3beta-Hydroxyandrost-5-en-17-one:NAD+ 3-oxidoreductase/delta5-delta-4 isomerase (R01837)
   androstenedione + Nicotinamide adenine dinucleotide - reduced + H+ ⇌ Nicotinamide adenine dinucleotide + dehydroepiandrosterone  (cytoplasm)
   Genes: SAP1_RS07015 or SAP1_RS18250 or SAP1_RS36405 or SAP1_RS06325 or SAP1_RS17460

4. 21-Hydroxypregnenolone:NAD+ 3-oxidoreductase (R04163)
   Nicotinamide adenine dinucleotide - reduced + 11-deoxycorticosterone + H+ ⇌ Nicotinamide adenine dinucleotide + 21-Hydroxypregnenolone  (cytoplasm)
   Genes: SAP1_RS07015 or SAP1_RS18250 or SAP1_RS36405 or SAP1_RS06325 or SAP1_RS17460

5. Cortisol delta5-delat4-isomerase; (R02840)
   H+ + cortisol + Nicotinamide adenine dinucleotide - reduced ⇌ 11beta,17alpha,21-Trihydroxypregnenolone + Nicotinamide adenine dinucleotide  (cytoplasm)
   Genes: SAP1_RS07015 or SAP1_RS18250 or SAP1_RS36405 or SAP1_RS06325 or SAP1_RS17460

6. Testosterone delta5-delat4-isomerase; (R02499)
   H+ + testosterone + Nicotinamide adenine dinucleotide - reduced ⇌ Androstenediol + Nicotinamide adenine dinucleotide  (cytoplasm)
   Genes: SAP1_RS07015 or SAP1_RS18250 or SAP1_RS36405 or SAP1_RS06325 or SAP1_RS17460

7. 16alpha-Hydroxyandrost-4-ene-3,17-dione delta5-delat4-isomerase; (R04678)
   Nicotinamide adenine dinucleotide - reduced + 16alpha-Hydroxyandrost-4-ene-3,17-dione + H+ ⇌ 16alpha-Hydroxydehydroepiandrosterone + Nicotinamide adenine dinucleotide  (cytoplasm)
   Genes: SAP1_RS07015 or SAP1_RS18250 or SAP1_RS36405 or SAP1_RS06325 or SAP1_RS17460

8. 17alpha-Hydroxypregnenolone:NAD+ 3-oxidoreductase (R03327)
   Nicotinamide adenine dinucleotide - reduced + 17alpha-hydroxyprogesterone + H+ ⇌ Nicotinamide adenine dinucleotide + 17alpha-hydroxypregnenolone  (cytoplasm)
   Genes: SAP1_RS07015 or SAP1_RS18250 or SAP1_RS36405 or SAP1_RS06325 or SAP1_RS17460

Genes: SAP1_RS07015, SAP1_RS18250, SAP1_RS36405, SAP1_RS06325, SAP1_RS17460